Phaseolus_vulgaris_SEED_model (dengxiao01/model_contorl): Carbon fixation in photosynthetic organisms
Organism: Phaseolus vulgaris
7 reactions and 12 genes.
The model file names no subsystems; reactions are grouped by the subsystem or pathway that their identifiers have in BiGG, VMH, KEGG or MetaCyc, so a group may be only a fragment of its pathway.

1. 3 phospho D glycerate carboxy lyase dimerizing D ribulose 1 5 bisphosphate forming x0 (rxn00018_x0), EC 4.1.1.39
   H2O + CO2 + D-Ribulose 1,5-bisphosphate → 2 H+ + 2 3-Phosphoglycerate  (peroxisome_0)
   Genes: Phvul.004G073400.1 or Phvul.004G064800.1 or Phvul.004G064900.1

2. ATP:D-ribulose-5-phosphate 1-phosphotransferase (rxn01111_d0), EC 2.7.1.19
   ATP + D-Ribulose5-phosphate → ADP + H+ + D-Ribulose 1,5-bisphosphate  (stroma_0)
   Genes: Phvul.002G133100.1

3. 3 phospho D glycerate carboxy lyase dimerizing D ribulose 1 5 bisphosphate forming d0 (rxn00018_d0), EC 4.1.1.39
   H2O + CO2 + D-Ribulose 1,5-bisphosphate → 2 H+ + 2 3-Phosphoglycerate  (stroma_0)
   Genes: (Phvul.011G145300.1 or Phvul.009G144500.1) or (Phvul.004G073400.1 or Phvul.004G064800.1 or Phvul.004G064900.1)

4. Sedoheptulose 1,7-bisphosphate D-glyceraldehyde-3-phosphate-lyase (rxn01334_c0), EC 4.1.2.-, 4.1.2.13
   Sedoheptulose 1,7-bisphosphate ⇌ Glycerone-phosphate + D-Erythrose4-phosphate  (cytosol_0)
   Genes: Phvul.007G222900.1 or Phvul.011G039100.1 or Phvul.008G189200.1 or Phvul.007G033800.1 or Phvul.008G282000.1

5. Sedoheptulose 1,7-bisphosphate D-glyceraldehyde-3-phosphate-lyase (rxn01334_d0), EC 4.1.2.-, 4.1.2.13
   Sedoheptulose 1,7-bisphosphate ⇌ Glycerone-phosphate + D-Erythrose4-phosphate  (stroma_0)
   Genes: Phvul.007G222900.1 or Phvul.011G039100.1 or Phvul.008G189200.1 or Phvul.007G033800.1 or Phvul.008G282000.1

6. Sedoheptulose 1,7-bisphosphate 1-phosphohydrolase (rxn01345_c0), EC 3.1.3.11, 3.1.3.37
   H2O + Sedoheptulose 1,7-bisphosphate ⇌ Phosphate + Sedoheptulose7-phosphate  (cytosol_0)
   Genes: Phvul.001G240200.1

7. Sedoheptulose 1,7-bisphosphate 1-phosphohydrolase (rxn01345_d0), EC 3.1.3.11, 3.1.3.37
   H2O + Sedoheptulose 1,7-bisphosphate ⇌ Phosphate + Sedoheptulose7-phosphate  (stroma_0)
   Genes: Phvul.001G240200.1